Glutamine, Glutamate, Aspartate and Asparagine Biosynthesis in Agrobacterium fabrum str. C58
Subsystem of Agrobacterium tumefaciens str. C58 SEED model (ModelSEED/ProjectNotebooks), a genome-scale metabolic model of Agrobacterium fabrum str. C58. It holds 8 reactions and 13 genes.

- H2O + L-Asparagine => NH3 + L-Aspartate in the cytosol. L-Asparagine amidohydrolase (EC 3.5.1.1), encoded by peg.3059.
- L-Aspartate <=> NH3 + Fumarate in the cytosol. L-Aspartate ammonia-lyase (EC 3.5.1.38), encoded by peg.3081.
- 2-Oxoglutarate + L-Aspartate <=> L-Glutamate + Oxaloacetate in the cytosol. L-Aspartate:2-oxoglutarate aminotransferase (EC 2.6.1.1), encoded by peg.1442 or peg.2638 or peg.3852 or peg.52.
- ATP + NH3 + L-Glutamate => ADP + Phosphate + L-Glutamine + H+ in the cytosol. L-Glutamate:ammonia ligase (ADP-forming) (EC 6.3.1.2), encoded by peg.132 or peg.2539 or peg.3804.
- H2O + L-Glutamine => NH3 + L-Glutamate in the cytosol. L-Glutamine amidohydrolase (EC 3.5.1.2), encoded by peg.218.
- L-Glutamate <=> D-Glutamate in the cytosol. L-Glutamate racemase (EC 5.1.1.3), encoded by peg.226.
- H2O + NAD + L-Glutamate <=> NADH + NH3 + 2-Oxoglutarate + H+ in the cytosol. L-Glutamate:NAD+ oxidoreductase (deaminating) (EC 1.4.1.2), encoded by peg.2055.
- NADP + 2 L-Glutamate <=> NADPH + 2-Oxoglutarate + L-Glutamine + H+ in the cytosol. L-Glutamate:NADP+ oxidoreductase (transaminating) (EC 1.4.1.13), encoded by peg.3803.

Genes: peg.218, peg.132, peg.2539, peg.3804, peg.226, peg.2055, peg.3081, peg.1442, peg.2638, peg.3852, peg.52, peg.3059, peg.3803